Fatty acid biosynthesis in Escherichia coli KTE140
Subsystem of AGORA2 Escherichia coli KTE140, a genome-scale metabolic model of Escherichia coli KTE140, version 2.01. It holds 3 reactions and 2 genes.

1. 3-Hydroxy-OPC4-CoA :NAD+ Oxidoreductase
   3-Hydroxy-OPC4-CoA + NAD+ <-> 3-Oxo-OPC4-CoA + H+ + NADH  (cytosol)
   Genes: A1YQ_RS08905 or A1YQ_RS00685

2. 3-Hydroxy-OPC6-CoA:NAD+ Oxidoreductase
   3-Hydroxy-OPC6-CoA + NAD+ <-> 3-Oxo-OPC6-CoA + H+ + NADH  (cytosol)
   Genes: A1YQ_RS00685 or A1YQ_RS08905

3. 3-Hydroxy-OPC8-CoA:NAD+ Oxidoreductase
   3-Hydroxy-OPC8-CoA + NAD+ <-> 3-Oxo-OPC8-CoA + H+ + NADH  (cytosol)
   Genes: A1YQ_RS00685 or A1YQ_RS08905